Biosynthesis of ansamycins in Chlorobaculum parvum (strain NCIB 8327)
Subsystem of Path2Models BMID000000141912, a genome-scale metabolic model of Chlorobaculum parvum (strain NCIB 8327). It holds 1 reaction and 2 genes.
The model assigns no subsystems; reactions are grouped by the KEGG pathway of their KEGG reaction, so a group may be only a fragment of its pathway. Arrows are two-way because the pipeline did not curate directions.

- sedoheptulose 7-phosphate(2-) + 1-deoxy-1-imino-D-erythrose 4-phosphate <=> 3-amino-3-deoxy-D-fructose 6-phosphate + D-ribose 5-phosphate in the intracellular. sedoheptulose-7-phosphate:D-glyceraldehyde-3-phosphate glycolaldehydetransferase (EC 2.2.1.-, 2.2.1.1), encoded by Cpar_0338 or Cpar_0833.